One subsystem of SRR9205976.asm1 (Gibbons-Lab/2021_microbiome_course_data), a genome-scale metabolic model of an organism or community that the file does not name: 5 reactions and 7 genes.
The model file names no subsystems; reactions are grouped by the subsystem or pathway that their identifiers have in BiGG, VMH, KEGG or MetaCyc, so a group may be only a fragment of its pathway.

1. Hydroxyacylglutathione hydrolase, EC 3.1.2.6
   H2O + (R)-S-Lactoylglutathione -> Reduced glutathione + H+ + D-Lactate  (cytosol)
   Genes: k141_26_239
   Rhea 25245, 25246; KEGG R01736; MetaNetX MNXR100353

2. Methylglyoxal synthase, EC 4.2.3.3
   Dihydroxyacetone phosphate -> Methylglyoxal + Phosphate  (cytosol)
   Genes: k141_60_213 (can also be spontaneous)
   Rhea 17937, 17938; KEGG R01016; MetaNetX MNXR101551

3. Aldose reductase (methylglyoxal), EC 1.1.1.-
   H+ + Methylglyoxal + NADPH -> Acetol cytosol + NADP+  (cytosol)
   Genes: k141_26_117 or k141_26_238 or k141_38_96 or k141_60_113
   Rhea 27986, 27987; KEGG R02528; MetaNetX MNXR95788

4. D-Lactaldehyde:NAD+ 1-oxidoreductase, EC 1.1.1.78, 1.1.1.79
   H+ + Methylglyoxal + NADH -> D-Lactaldehyde + NAD+  (cytosol)
   Genes: k141_38_96 or k141_60_113
   Rhea 24528, 24529; KEGG R02527; MetaNetX MNXR101008

5. Lacaldehyde reductase (R-propane-1,2-diol forming), EC 1.1.1.77
   H+ + D-Lactaldehyde + NADH <-> (R)-Propane-1,2-diol + NAD+  (cytosol)
   Genes: k141_38_212 or k141_38_96 or k141_60_113
   Rhea 23872, 23873; KEGG R03080; MetaNetX MNXR95713

Genes: k141_26_117, k141_26_238, k141_38_96, k141_60_113, k141_26_239, k141_38_212, k141_60_213

Subsystem: Methylglyoxal Metabolism